Citrate cycle (TCA cycle) - Geminocystis sp. NIES-3709
KEGG pathway gen00020
Organism: Geminocystis sp. NIES-3709 (Prokaryotes > Bacteria > Cyanobacteriota > Geminocystis)
Derived from the reference map by orthology, which does not show that the pathway is active here.
Class: Metabolism > Carbohydrate metabolism

The citrate cycle (TCA cycle, Krebs cycle) is an important aerobic pathway for the final steps of the oxidation of carbohydrates and fatty acids. The cycle starts with acetyl-CoA, the activated form of acetate, derived from glycolysis and pyruvate oxidation for carbohydrates and from beta oxidation of fatty acids. The two-carbon acetyl group in acetyl-CoA is transferred to the four-carbon compound of oxaloacetate to form the six-carbon compound of citrate. In a series of reactions two carbons in citrate are oxidized to CO2 and the reaction pathway supplies NADH for use in the oxidative phosphorylation and other metabolic processes. The pathway also supplies important precursor metabolites including 2-oxoglutarate. At the end of the cycle the remaining four-carbon part is transformed back to oxaloacetate. According to the genome sequence data, many organisms seem to lack genes for the full cycle, but contain genes for specific segments.

[Citrate cycle, first carbon oxidation, oxaloacetate => 2-oxoglutarate (module M00010, complete in this genome)]
1) Oxaloacetate + Acetyl-CoA <=> Citrate. Citrate + CoA <=> Acetyl-CoA + H2O + Oxaloacetate (R00351, EC 2.3.3.1, 2.3.3.5). Catalysed by citrate synthase: GM3709_2410.
2) Citrate <=> Isocitrate. Citrate <=> cis-Aconitate + H2O (R01325, EC 4.2.1.3). Catalysed by aconitate hydratase 2 / 2-methylisocitrate dehydratase: GM3709_3381. Then: Isocitrate <=> cis-Aconitate + H2O (R01900, EC 4.2.1.3). Catalysed by aconitate hydratase 2 / 2-methylisocitrate dehydratase: GM3709_3381. Alternatively: Citrate <=> Isocitrate (R01324, EC 4.2.1.3). Catalysed by aconitate hydratase 2 / 2-methylisocitrate dehydratase: GM3709_3381.
3) Isocitrate => 2-Oxoglutarate. Isocitrate + NADP+ <=> Oxalosuccinate + NADPH + H+ (R01899, EC 1.1.1.42). Catalysed by isocitrate dehydrogenase: GM3709_2783. Then: Oxalosuccinate <=> 2-Oxoglutarate + CO2 (R00268, EC 1.1.1.42). Catalysed by isocitrate dehydrogenase: GM3709_2783. Alternatively: Isocitrate + NADP+ <=> 2-Oxoglutarate + CO2 + NADPH + H+ (R00267, EC 1.1.1.42). Catalysed by isocitrate dehydrogenase: GM3709_2783.

[Pyruvate oxidation, pyruvate => acetyl-CoA (module M00307, complete in this genome)]
1) Pyruvate + Thiamin diphosphate => 2-(alpha-Hydroxyethyl)thiamine diphosphate. Pyruvate + Thiamin diphosphate <=> 2-(alpha-Hydroxyethyl)thiamine diphosphate + CO2 (R00014, EC 1.2.4.1). Catalysed by pyruvate dehydrogenase E1 component subunit alpha: GM3709_1602; pyruvate dehydrogenase E1 component subunit beta: GM3709_1104.
2) 2-(alpha-Hydroxyethyl)thiamine diphosphate + Enzyme N6-(lipoyl)lysine <=> [Dihydrolipoyllysine-residue acetyltransferase] S-acetyldihydrolipoyllysine + Thiamin diphosphate (R03270, EC 1.2.4.1). Catalysed by pyruvate dehydrogenase E1 component subunit alpha: GM3709_1602; pyruvate dehydrogenase E1 component subunit beta: GM3709_1104.
3) [Dihydrolipoyllysine-residue acetyltransferase] S-acetyldihydrolipoyllysine <=> Acetyl-CoA + Enzyme N6-(dihydrolipoyl)lysine. Acetyl-CoA + Enzyme N6-(dihydrolipoyl)lysine <=> CoA + [Dihydrolipoyllysine-residue acetyltransferase] S-acetyldihydrolipoyllysine (R02569, EC 2.3.1.12). Catalysed by pyruvate dehydrogenase E2 component (dihydrolipoyllysine-residue acetyltransferase): GM3709_1338.
Alternative to steps 1-3: Pyruvate => Acetyl-CoA. Pyruvate + CoA + NAD+ <=> Acetyl-CoA + CO2 + NADH + H+ (R00209, EC 1.2.1.104). Catalysed by pyruvate dehydrogenase E1 component subunit alpha: GM3709_1602; pyruvate dehydrogenase E1 component subunit beta: GM3709_1104; dihydrolipoyl dehydrogenase: GM3709_2122; pyruvate dehydrogenase E2 component (dihydrolipoyllysine-residue acetyltransferase): GM3709_1338.
4) Enzyme N6-(dihydrolipoyl)lysine <=> Enzyme N6-(lipoyl)lysine. Enzyme N6-(dihydrolipoyl)lysine + NAD+ <=> Enzyme N6-(lipoyl)lysine + NADH + H+ (R07618, EC 1.8.1.4). Catalysed by dihydrolipoyl dehydrogenase: GM3709_2122.

[Citrate cycle (TCA cycle, Krebs cycle) (module M00009, partly present)]
1) Acetyl-CoA + Oxaloacetate <=> Citrate. Reaction R00351 (GM3709_2410), as in step 1 of module M00010.
2) Citrate <=> Isocitrate. Reaction R01325 (GM3709_3381), as in step 2 of module M00010. Then: Reaction R01900 (GM3709_3381), as in step 2 of module M00010. Alternatively: Reaction R01324 (GM3709_3381), as in step 2 of module M00010.
3) Isocitrate => 2-Oxoglutarate. Reaction R01899 (GM3709_2783), as in step 3 of module M00010. Then: Reaction R00268 (GM3709_2783), as in step 3 of module M00010. Alternatively: Reaction R00267 (GM3709_2783), as in step 3 of module M00010.
4) 2-Oxoglutarate + Enzyme N6-(lipoyl)lysine => [Dihydrolipoyllysine-residue succinyltransferase] S-succinyldihydrolipoyllysine. Reaction R00621 then R03316 or R01700. No gene is listed for this step.
5) [Dihydrolipoyllysine-residue succinyltransferase] S-succinyldihydrolipoyllysine <=> Succinyl-CoA + Enzyme N6-(dihydrolipoyl)lysine. Reaction R02570. No gene is listed for this step.
6) Enzyme N6-(dihydrolipoyl)lysine <=> Enzyme N6-(lipoyl)lysine. Reaction R07618 (GM3709_2122), as in step 4 of module M00307.
7) Succinyl-CoA <=> Succinate. ATP + Succinate + CoA <=> ADP + Orthophosphate + Succinyl-CoA (R00405, EC 6.2.1.5). Catalysed by succinyl-CoA synthetase alpha subunit: GM3709_2736; succinyl-CoA synthetase beta subunit: GM3709_1161.
8) Succinate <=> Fumarate. Quinone + Succinate <=> Hydroquinone + Fumarate (R02164, EC 1.3.5.1). Catalysed by succinate dehydrogenase flavoprotein subunit: GM3709_2377; succinate dehydrogenase iron-sulfur subunit: GM3709_3665; succinate dehydrogenase cytochrome b subunit: GM3709_1230.
9) Fumarate <=> (S)-Malate. (S)-Malate <=> Fumarate + H2O (R01082, EC 4.2.1.2). Catalysed by fumarate hydratase, class II: GM3709_592.
10) (S)-Malate <=> Oxaloacetate. (S)-Malate + NAD+ <=> Oxaloacetate + NADH + H+ (R00342, EC 1.1.1.37). Catalysed by malate dehydrogenase: GM3709_1605.

[Compounds on the reference map, across all species]
Pyruvate; Acetyl-CoA; 2-Oxoglutarate; Oxaloacetate; Succinate; Thiamin diphosphate; Phosphoenolpyruvate; Succinyl-CoA; Fumarate; (S)-Malate; Citrate; Isocitrate; cis-Aconitate; 2-(alpha-Hydroxyethyl)thiamine diphosphate; Oxalosuccinate; 3-Carboxy-1-hydroxypropyl-ThPP; Enzyme N6-(lipoyl)lysine; Enzyme N6-(dihydrolipoyl)lysine; [Dihydrolipoyllysine-residue succinyltransferase] S-succinyldihydrolipoyllysine; [Dihydrolipoyllysine-residue acetyltransferase] S-acetyldihydrolipoyllysine

[Modules complete in this genome]
Citrate cycle, first carbon oxidation, oxaloacetate => 2-oxoglutarate (M00010)
Pyruvate oxidation, pyruvate => acetyl-CoA (M00307)

[Related pathways]
Glycolysis / Gluconeogenesis; Ascorbate and aldarate metabolism; Fatty acid biosynthesis; Fatty acid degradation; Oxidative phosphorylation; Arginine biosynthesis; Alanine, aspartate and glutamate metabolism; Valine, leucine and isoleucine degradation; Tyrosine metabolism; D-Amino acid metabolism; Glyoxylate and dicarboxylate metabolism
